Folate biosynthesis in Lacticaseibacillus paracasei subsp. paracasei 8700:2
Subsystem of Lactobacillus paracasei subsp. paracasei 8700:2 (Tjmoutinho/Lactobacillus), a genome-scale metabolic model of Lacticaseibacillus paracasei subsp. paracasei 8700:2. It holds 4 reactions and 2 genes.
The model file names no subsystems; reactions are grouped by the subsystem or pathway that their identifiers have in BiGG, VMH, KEGG or MetaCyc, so a group may be only a fragment of its pathway.

1. 5,6,7,8-tetrahydrobiopterin:NAD+ oxidoreductase, EC 1.5.1.34, 1.6.99.7
   NADH + H+ + Dihydrobiopterin <-> NAD + Tetrahydrobiopterin  (cytosol)
   Genes: 537973_._8_._peg_._81

2. 5,6,7,8-tetrahydrobiopterin:NADP+ oxidoreductase, EC 1.5.1.34
   NADPH + H+ + Dihydrobiopterin <-> NADP + Tetrahydrobiopterin  (cytosol)
   Genes: 537973_._8_._peg_._81

3. 7,8-dihydropteroate:L-glutamate ligase (ADP-forming), EC 6.3.2.12, 6.3.2.17
   ATP + L-Glutamate + Dihydropteroate -> ADP + Phosphate + H+ + Dihydrofolate  (cytosol)
   Genes: 537973_._8_._peg_._253 and 537973_._8_._peg_._253

4. Tetrahydrofolate:L-glutamate gamma-ligase (ADP-forming), EC 6.3.2.17
   ATP + L-Glutamate + Tetrahydrofolate -> ADP + Phosphate + H+ + THF-L-glutamate  (cytosol)
   Genes: 537973_._8_._peg_._253 and 537973_._8_._peg_._253